Path2Models BMID000000141100: Isoquinoline alkaloid biosynthesis
Organism: Dickeya dadantii (strain Ech703)
2 reactions and 4 genes.
The model assigns no subsystems; reactions are grouped by the KEGG pathway of their KEGG reaction, so a group may be only a fragment of its pathway. Arrows are two-way because the pipeline did not curate directions.

reaction | equation | compartment | EC | gene rule | PMID
L-tyrosine:2-oxoglutarate aminotransferase | 2-oxoglutarate + L-tyrosine zwitterion ⇌ 3-(4-hydroxyphenyl)pyruvate + L-glutamate | intracellular | 2.6.1.1, 2.6.1.5, 2.6.1.57, 2.6.1.9 | Dd703_1457 or Dd703_1635 or Dd703_2229 or Dd703_0735 | -
L-Tyrosine:oxygen oxidoreductase (deaminating) | H(+) + H2O + dioxygen + L-tyrosine zwitterion ⇌ H(+) + NH4(+) + 3-(4-hydroxyphenyl)pyruvate + hydrogen peroxide | intracellular | 1.4.3.2 | Dd703_0735 or Dd703_1457 or Dd703_1635 or Dd703_2229 | -